Biosynthesis of unsaturated fatty acids in Streptococcus oralis (strain Uo5)
Subsystem of Path2Models BMID000000140994, a genome-scale metabolic model of Streptococcus oralis (strain Uo5). It holds 5 reactions and 5 genes.
The model assigns no subsystems; reactions are grouped by the KEGG pathway of their KEGG reaction, so a group may be only a fragment of its pathway. Arrows are two-way because the pipeline did not curate directions.

1. R07764 (MNXR148_i), EC 4.2.1.134
   H2O + (2E)-Octadecenoyl-[acp] ⇌ 3-Hydroxyoctadecanoyl-[acp]  (intracellular)
   Genes: SOR_1600

2. R07763 (MNXR192_i), EC 1.1.1.100
   H(+) + 3-Oxostearoyl-[acp] + NADPH ⇌ 3-Hydroxyoctadecanoyl-[acp] + NADP(+)  (intracellular)
   Genes: SOR_1200 or SOR_1603

3. R07759 (MNXR60504_i), EC 1.1.1.-, 1.1.1.211, 1.1.1.330
   H(+) + 3-oxooctadecanoyl-CoA(4-) + NADPH ⇌ 3-hydroxyoctadecanoyl-CoA(4-) + NADP(+)  (intracellular)
   Genes: SOR_1200 or SOR_1603

4. R07762 (MNXR36453_i), EC 2.3.1.179, 2.3.1.199, 2.3.1.41
   CO(2) + 3-Oxostearoyl-[acp] + holo-[acyl-carrier protein] ⇌ carboxyacetyl-[acyl-carrier protein] + palmitoyl-[acyl-carrier protein]  (intracellular)
   Genes: SOR_1602

5. R07765 (MNXR1839_i), EC 1.3.1.93
   H(+) + NADH(2-) + (2E)-Octadecenoyl-[acp] ⇌ Octadecanoyl-[acyl-carrier protein] + NAD(+)  (intracellular)
   Genes: SOR_1605

Genes: SOR_1600, SOR_1602, SOR_1200, SOR_1603, SOR_1605